Organism: Saccharomyces cerevisiae S288C
Source: YMDB

Reactions of these enzymes among the pathway's metabolites
1. PA(14:1(9Z)/16:1(11Z)) + Hydrogen Ion + Cytidine triphosphate => Pyrophosphate + CDP-DG(14:1(9Z)/16:1(11Z)); enzyme: Phosphatidate cytidylyltransferase (CDS1), Phosphatidate cytidylyltransferase, mitochondrial (TAM41)
2. CDP-DG(14:1(9Z)/16:1(11Z)) + Glycerol 3-phosphate => PGP(14:1(9Z)/16:1(11Z)) + Hydrogen Ion + Cytidine monophosphate; enzyme: CDP-diacylglycerol--glycerol-3-phosphate 3-phosphatidyltransferase (PGS1)
3. PGP(14:1(9Z)/16:1(11Z)) + Water => Phosphate + PG(14:1(9Z)/16:1(11Z)); enzyme: Phosphatidylglycerophosphatase GEP4, mitochondrial (GEP4)
4. PG(14:1(9Z)/16:1(11Z)) + CDP-DG(18:1(9Z)/22:0) => Cytidine monophosphate + Hydrogen Ion + CL(14:1(9Z)/16:1(11Z)/18:1(9Z)/22:0); enzyme: Cardiolipin synthase (CRD1)
5. CL(14:1(9Z)/16:1(11Z)/18:1(9Z)/22:0) => 1-MLCL(0:0/16:0/16:0/16:0); enzyme: Cld1p (N1P9W4)
6. 2-MLCL(16:0/16:0/16:0/0:0) => CL(14:1(9Z)/16:1(11Z)/18:1(9Z)/22:0); enzyme: Taz1p (N1NWI7)

Proteins
Probable 1-acyl-sn-glycerol-3-phosphate acyltransferase (SLC1, YDL052C, P33333); Glycerol-3-phosphate O-acyltransferase 1 (GPT1, YBL011W, P32784); Glycerol-3-phosphate O-acyltransferase 2 (GPT2, YKR067W, P36148); Lysophospholipid acyltransferase (ALE1, YOR175C, Q08548); CDP-diacylglycerol--glycerol-3-phosphate 3-phosphatidyltransferase (PGS1, YCL004W, P25578); Phosphatidate cytidylyltransferase (CDS1, YBR029C, P38221); Cardiolipin synthase (CRD1, YDL142C, Q07560); Lipase 5 (TGL5, YOR081C, Q12043); Lipase 4 (TGL4, YKR089C, P36165); Phosphatidylglycerophosphatase GEP4, mitochondrial (GEP4, YHR100C, P38812); Taz1p (N1NWI7); Cld1p (N1P9W4); Mitochondrial distribution and morphology protein 35 (MDM35, YKL053C-A, O60200); Mitochondrial distribution and morphology protein 10 (MDM10, YAL010C, P18409); Maintenance of mitochondrial morphology protein 1 (MMM1, YLL006W, P41800); Mitochondrial distribution and morphology protein 34 (MDM34, YGL219C, P53083); Phosphatidate cytidylyltransferase, mitochondrial (TAM41, YGR046W, P53230); Protein UPS1, mitochondrial (UPS1, YLR193C, Q05776); Lysophosphatidic acid:oleoyl-CoA acyltransferase 1 (LOA1, YPR139C, Q06508); Mitochondrial distribution and morphology protein 12 (MDM12, YOL009C, Q92328)

Metabolites
Coenzyme A; Glycerol 3-phosphate; Pyrophosphate; LPA(16:0/0:0); Cytidine triphosphate; Palmityl-CoA; Dihydroxyacetone phosphate; Cytidine monophosphate; NADPH; NADP; hexadec-2-enoyl-CoA; palmitoyl-CoA; hydron; water; phosphate; PA(16:0/16:1(9Z)); CL(14:1(9Z)/16:1(11Z)/18:1(9Z)/22:0); 1-MLCL(0:0/16:0/16:0/16:0); 2-MLCL(16:0/16:0/16:0/0:0); CDP-DG(14:1(9Z)/16:1(11Z)); CDP-DG(18:1(9Z)/22:0); PA(14:1(9Z)/16:1(11Z)); PGP(14:1(9Z)/16:1(11Z)); PG(14:1(9Z)/16:1(11Z)); Glycerone phosphate

Pathway: Cardiolipin Biosynthesis CL(14:1(9Z)/16:1(11Z)/18:1(9Z)/22:0) (PW011157)